SRR9219980.asm1 (Gibbons-Lab/2021_microbiome_course_data): Arginine and proline metabolism
Organism: an organism or community that the file does not name
43 reactions and 41 genes.
The model file names no subsystems; reactions are grouped by the subsystem or pathway that their identifiers have in BiGG, VMH, KEGG or MetaCyc, so a group may be only a fragment of its pathway.

- N2-Acetyl-L-ornithine + H2O → Acetate + Ornithine in the cytosol. Acetylornithine deacetylase (EC 3.5.1.14, 3.5.1.16), encoded by k141_105_31 or k141_172_120 or k141_29_27.
- Carbamoyl phosphate + Ornithine ⇌ L-Citrulline + H+ + Phosphate in the cytosol. Ornithine carbamoyltransferase (EC 2.1.3.3), encoded by k141_105_34 or k141_53_13 or (k141_105_34 and k141_53_13).
- L-Aspartate + ATP + L-Citrulline → AMP + N(omega)-(L-Arginino)succinate + H+ + Diphosphate in the cytosol. Argininosuccinate synthase (EC 6.3.4.5), encoded by k141_105_28 or k141_105_29.
- N(omega)-(L-Arginino)succinate ⇌ L-Arginine + Fumarate in the cytosol. Argininosuccinate lyase (EC 4.3.2.1), encoded by k141_105_29.
- L-Arginine + H+ → Agmatine + CO2 in the cytosol. Arginine decarboxylase (EC 4.1.1.19), encoded by k141_106_39 or k141_194_10.
- Agmatine + H2O → Putrescine + Urea in the cytosol. Agmatinase (EC 3.5.3.11), encoded by k141_228_53.
- Acetyl-CoA + Putrescine → N Acetylputrescine + CoA + H+ in the cytosol. Putrescine acetyltransferase (EC 2.3.1.57), encoded by k141_233_7.
- N Acetylputrescine + H2O + O2 → Hydrogen peroxide + N4 Acetylaminobutanal + Ammonium in the cytosol. N acetylputrescine oxygen oxireductase  deaminating (EC 1.4.3.4), encoded by k141_51_28.
- H2O + N4 Acetylaminobutanal + NAD+ → 4 Acetamidobutanoate + 2 H+ + NADH in the cytosol. N4 AcetylaminobutanalNAD oxidoreductase (EC 1.2.1.3), encoded by k141_137_41 or k141_166_4 or k141_228_64 or k141_33_98.
- 2-Oxoglutarate + Putrescine → 4-Aminobutanal + L-Glutamate in the cytosol. Putrescine Transaminase (EC 2.6.1.29, 2.6.1.82), encoded by k141_228_60 or k141_4_16.
- 4-Aminobutanal + H2O + NAD+ → 4-Aminobutanoate + 2 H+ + NADH in the cytosol. Aminobutyraldehyde dehydrogenase (EC 1.2.1.-, 1.2.1.19, 1.2.1.3), encoded by k141_137_39 or k141_137_41 or k141_166_4 or k141_228_64 or k141_33_98.
- 4-Aminobutanoate + 2-Oxoglutarate → L-Glutamate + Succinic semialdehyde in the cytosol. 4-aminobutyrate transaminase (EC 2.6.1.19), encoded by k141_105_33 or k141_185_3 or k141_228_60.
- Acetyl-CoA + L-Glutamate → N-Acetyl-L-glutamate + CoA + H+ in the cytosol. N-acetylglutamate synthase (EC 2.3.1.1), encoded by k141_105_31.
- N-Acetyl-L-glutamate + ATP → N-Acetyl-L-glutamyl 5-phosphate + ADP in the cytosol. Acetylglutamate kinase (EC 2.7.2.8), encoded by k141_105_32.
- N-Acetyl-L-glutamate 5-semialdehyde + NADP+ + Phosphate ⇌ N-Acetyl-L-glutamyl 5-phosphate + H+ + NADPH in the cytosol. N-acetyl-g-glutamyl-phosphate reductase (EC 1.2.1.38), encoded by k141_105_30.
- N2-Acetyl-L-ornithine + 2-Oxoglutarate ⇌ N-Acetyl-L-glutamate 5-semialdehyde + L-Glutamate in the cytosol. Acetylornithine transaminase (EC 2.6.1.11), encoded by k141_105_33 or k141_185_3 or k141_228_60 or k141_4_16.
- ATP + L-Glutamate → ADP + L-Glutamate 5-phosphate in the cytosol. Glutamate 5-kinase (EC 2.7.2.11), encoded by k141_164_17 or k141_164_18.
- L-Glutamate 5-phosphate + H+ + NADPH → L-Glutamate 5-semialdehyde + NADP+ + Phosphate in the cytosol. Glutamate-5-semialdehyde dehydrogenase (EC 1.2.1.41), encoded by k141_164_18.
- L-Glutamate 5-semialdehyde → 1-Pyrroline-5-carboxylate + H2O + H+ in the cytosol. L-glutamate 5-semialdehyde dehydratase (spontaneous), spontaneous (no gene).
- 1-Pyrroline-5-carboxylate + 2 H+ + NADPH → NADP+ + L-Proline in the cytosol. Pyrroline-5-carboxylate reductase (EC 1.5.1.2), encoded by k141_51_34.
- 1-Pyrroline-5-carboxylate + 2 H+ + NADH → NAD+ + L-Proline in the cytosol. Pyrroline-5-carboxylate reductase(nadh) (EC 1.5.1.2, 1.5.99.8), encoded by k141_51_34.
- 2-Oxoglutarate + Ornithine ⇌ L-Glutamate 5-semialdehyde + L-Glutamate in the cytosol. Ornithine transaminase (EC 2.6.1.13), encoded by k141_105_33 or k141_4_16.
- 2-keto-4-methylthiobutyrate + L-Glutamate → 2-Oxoglutarate + L-Methionine in the cytosol. 2-keto-4-methylthiobutyrate transamination (EC 2.6.1.5, 2.6.1.57), encoded by k141_241_36.
- 2-Oxoglutarate + L erythro 4 Hydroxyglutamate → 4 Hydroxy 2 oxoglutarate + L-Glutamate in the cytosol. L erythro 4 Hydroxyglutamate2 oxoglutarate aminotransferase (EC 2.6.1.23), encoded by k141_241_36 or k141_46_49.
- L-Glutamate 5-phosphate + H+ + NADH → L-Glutamate 5-semialdehyde + NAD+ + Phosphate in the cytosol. Glutamate 5 semialdehyde dehydrogenase (EC 1.2.1.41), encoded by k141_164_18.
- H2O + NAD+ + Succinic semialdehyde → 2 H+ + NADH + Succinate in the cytosol. Succinate-semialdehyde dehydrogenase (NAD) (EC 1.2.1.16, 1.2.1.24), encoded by k141_172_83 or k141_187_23 or k141_203_11 or k141_33_98.
- H2O + NADP+ + Succinic semialdehyde → 2 H+ + NADPH + Succinate in the cytosol. Succinate-semialdehyde dehydrogenase (NADP) (EC 1.2.1.16, 1.2.1.79), encoded by k141_137_39 or k141_187_23 or k141_203_11 or k141_33_98.
- S-Adenosylmethioninamine + Putrescine → 5-Methylthioadenosine + H+ + Spermidine in the cytosol. Spermidine synthase (EC 2.5.1.16), encoded by k141_106_40.
- 5-Methylthioadenosine + H2O → 5-Methylthio-D-ribose + Adenine in the cytosol. Methylthioadenosine nucleosidase (EC 3.2.2.16, 3.2.2.9), encoded by k141_209_108.
- 5-Methylthio-D-ribose + ATP → 5-Methylthio-5-deoxy-D-ribose 1-phosphate + ADP + H+ in the cytosol. 5-methylthioribose kinase (EC 2.7.1.100), no gene assigned.
- 5-Methylthio-5-deoxy-D-ribose 1-phosphate ⇌ 5-Methylthio-5-deoxy-D-ribulose 1-phosphate in the cytosol. 5-methylthioribose-1-phosphate isomerase (EC 5.3.1.23), no gene assigned.
- 5-Methylthio-5-deoxy-D-ribulose 1-phosphate → 2,3-diketo-5-methylthio-1-phosphopentane + H2O in the cytosol. 5-Methylthio-5-deoxy-D-ribulose 1-phosphate dehydratase (EC 4.2.1.109), no gene assigned.
- L-Arginine ⇌ D-Arginine in the cytosol. Arginine racemase, encoded by k141_54_44.
- L-Arginine + Pyruvate ⇌ 2-Oxoarginine + L-Alanine in the cytosol. L Arginine pyruvate transaminase (EC 2.6.1.84), encoded by k141_46_49.
- L-Citrulline + H+ + Phosphate → Carbamoyl phosphate + Ornithine in the cytosol. Ornithine carbamoyltransferase  catabolic, encoded by k141_53_13.
- H+ + Ornithine → CO2 + Putrescine in the cytosol. Ornithine Decarboxylase (EC 4.1.1.17), encoded by k141_106_39 or k141_175_110 or k141_194_10.
- S-Adenosyl-L-methionine + H+ → S-Adenosylmethioninamine + CO2 in the cytosol. Adenosylmethionine decarboxylase (EC 4.1.1.50), encoded by k141_106_38.
- H2O + L-Prolinylglycine → Glycine + L-Proline in the cytosol. Aminopeptidase (pro-gly), encoded by k141_228_2 or k141_54_57.
- 2 ATP + L-Glutamine + H2O + Bicarbonate → 2 ADP + Carbamoyl phosphate + L-Glutamate + 2 H+ + Phosphate in the cytosol. Carbamoyl-phosphate synthase (glutamine-hydrolysing) (EC 6.3.5.5), encoded by k141_108_40 or k141_164_21 or k141_164_22 or (k141_164_21 and k141_164_22).
- L 1 Pyrroline 3 hydroxy 5 carboxylate + 2 H+ + NADPH ⇌ Trans 4 Hydroxy L proline + NADP+ in the cytosol. L hydroxyproline reductase  NADP (EC 1.5.1.12, 1.5.1.2), encoded by k141_51_34.
- L 1 Pyrroline 3 hydroxy 5 carboxylate + 2 H2O + NAD+ → L erythro 4 Hydroxyglutamate + H+ + NADH in the cytosol. L-1-pyrroline-3-hydroxy-5-carboxylate dehydrogenase (EC 1.2.1.88, 1.5.1.12), no gene assigned.
- L 1 Pyrroline 3 hydroxy 5 carboxylate + NADH + 2 H+ → Trans 4 Hydroxy L proline + NAD+ in the cytosol. PY5CCR, encoded by k141_51_34.
- L 1 Pyrroline 3 hydroxy 5 carboxylate + NADPH + 2 H+ → Trans 4 Hydroxy L proline + NADP+ in the cytosol. PY5CCR2, encoded by k141_51_34.